A KEGG organism pathway
Organism: Escherichia coli K-12 W3110 (Prokaryotes > Bacteria > Enterobacteria > Escherichia)
Projected from a reference pathway through KEGG orthologs, so not all of it need apply to this organism.

[Reaction sequence 1 (genes listed for only part of it)]
1. L-Aspartate => 4-Phospho-L-aspartate. ATP + L-Aspartate <=> ADP + 4-Phospho-L-aspartate (R00480, EC 2.7.2.4). Catalysed by aspartate kinase: lysC (JW3984); bifunctional aspartokinase / homoserine dehydrogenase 1: thrA (JW0001); bifunctional aspartokinase / homoserine dehydrogenase 2: metL (JW3911).
2. 4-Phospho-L-aspartate => L-Aspartate 4-semialdehyde. L-Aspartate 4-semialdehyde + Orthophosphate + NADP+ <=> 4-Phospho-L-aspartate + NADPH + H+ (R02291, EC 1.2.1.11). Catalysed by aspartate-semialdehyde dehydrogenase: asd (JW3396).
3. L-Aspartate 4-semialdehyde <=> L-Homoserine. L-Homoserine + NAD+ <=> L-Aspartate 4-semialdehyde + NADH + H+ (R01773, EC 1.1.1.3). Catalysed by bifunctional aspartokinase / homoserine dehydrogenase 1: thrA; bifunctional aspartokinase / homoserine dehydrogenase 2: metL. Alternatively: L-Homoserine + NADP+ <=> L-Aspartate 4-semialdehyde + NADPH + H+ (R01775, EC 1.1.1.3). Catalysed by bifunctional aspartokinase / homoserine dehydrogenase 1: thrA; bifunctional aspartokinase / homoserine dehydrogenase 2: metL.
4. L-Homoserine <=> O-Succinyl-L-homoserine. Succinyl-CoA + L-Homoserine <=> CoA + O-Succinyl-L-homoserine (R01777, EC 2.3.1.46). Catalysed by homoserine O-succinyltransferase/O-acetyltransferase: metA (JW3973).
5. O-Succinyl-L-homoserine => L-Cystathionine. O-Succinyl-L-homoserine + L-Cysteine <=> L-Cystathionine + Succinate (R03260, EC 2.5.1.48). Catalysed by cystathionine gamma-synthase: metB (JW3910).
6. From the product of step 3: L-Homoserine => O-Phospho-L-homoserine. ATP + L-Homoserine <=> ADP + O-Phospho-L-homoserine (R01771, EC 2.7.1.39). Catalysed by homoserine kinase: thrB (JW0002).
7. O-Phospho-L-homoserine => L-Cystathionine. Reaction R13363. No gene is listed for this step.
8. L-Cystathionine => L-Homocysteine. L-Cystathionine + H2O <=> L-Homocysteine + Ammonia + Pyruvate (R01286, EC 4.4.1.13). Catalysed by cysteine-S-conjugate beta-lyase: metC (JW2975); cysteine-S-conjugate beta-lyase: malY (JW1614).
9. L-Homocysteine => L-Methionine. 5-Methyltetrahydrofolate + L-Homocysteine <=> Tetrahydrofolate + L-Methionine (R00946, EC 2.1.1.13). Catalysed by 5-methyltetrahydrofolate--homocysteine methyltransferase: metH (JW3979). Alternatively: 5-Methyltetrahydropteroyltri-L-glutamate + L-Homocysteine <=> Tetrahydropteroyltri-L-glutamate + L-Methionine (R04405, EC 2.1.1.14). Catalysed by 5-methyltetrahydropteroyltriglutamate--homocysteine methyltransferase: metE (JW3805).

[Reaction sequence 2]
1. L-Serine <=> O-Acetyl-L-serine. L-Serine + Acetyl-CoA <=> O-Acetyl-L-serine + CoA (R00586, EC 2.3.1.30). Catalysed by serine O-acetyltransferase: cysE (JW3582).
2. O-Acetyl-L-serine + Hydrogen sulfide => L-Cysteine. O-Acetyl-L-serine + Hydrogen sulfide <=> L-Cysteine + Acetate (R00897, EC 2.5.1.47). Catalysed by cysteine synthase: cysK (JW2407).

[Reaction sequence 3 (genes listed for only part of it)]
1. L-Methionine => S-Adenosyl-L-methionine. Orthophosphate + Diphosphate + S-Adenosyl-L-methionine <=> ATP + L-Methionine + H2O (R00177, EC 2.5.1.6). Catalysed by S-adenosylmethionine synthetase: metK (JW2909).
2. S-Adenosyl-L-methionine => S-Adenosyl-L-homocysteine. Reaction R10404. No gene is listed for this step.
3. S-Adenosyl-L-homocysteine => S-Ribosyl-L-homocysteine. S-Adenosyl-L-homocysteine + H2O <=> S-Ribosyl-L-homocysteine + Adenine (R00194, EC 3.2.2.9). Catalysed by adenosylhomocysteine nucleosidase: pfs (JW0155).
4. S-Ribosyl-L-homocysteine => L-Homocysteine. S-Ribosyl-L-homocysteine <=> (S)-4,5-Dihydroxypentane-2,3-dione + L-Homocysteine (R01291, EC 4.4.1.21). Catalysed by S-ribosylhomocysteine lyase: luxS (JW2662).
5. L-Homocysteine => L-Cystathionine. Reaction R10305. No gene is listed for this step.
6. L-Cystathionine <=> L-Cysteine. Reaction R01001. No gene is listed for this step.

[Further reactions]
S-Adenosyl-L-methionine => S-Adenosylmethioninamine. S-Adenosyl-L-methionine + H+ <=> S-Adenosylmethioninamine + CO2 (R00178, EC 4.1.1.50). Catalysed by S-adenosylmethionine decarboxylase: speD (JW0116).
S-Adenosylmethioninamine => 5'-Methylthioadenosine. S-Adenosylmethioninamine + Putrescine <=> 5'-Methylthioadenosine + Spermidine (R01920, EC 2.5.1.16). Catalysed by spermidine synthase: speE (JW0117).
5'-Methylthioadenosine => 5-Methylthio-D-ribose. 5'-Methylthioadenosine + H2O <=> Adenine + 5-Methylthio-D-ribose (R01401, EC 3.2.2.9). Catalysed by adenosylhomocysteine nucleosidase: pfs.
5'-Methylthioadenosine => S-Methyl-5-thio-D-ribose 1-phosphate. 5'-Methylthioadenosine + Orthophosphate <=> Adenine + S-Methyl-5-thio-D-ribose 1-phosphate (R01402, EC 2.4.2.28). Catalysed by purine-nucleoside/S-methyl-5'-thioadenosine phosphorylase / adenosine deaminase: yfiH (JW2575).
4-Methylthio-2-oxobutanoic acid => L-Methionine. 4-Methylthio-2-oxobutanoic acid + L-Glutamate <=> L-Methionine + 2-Oxoglutarate (R07396, EC 2.6.1.57). Catalysed by aromatic-amino-acid transaminase: tyrB (JW4014).
S-Adenosyl-L-methionine => S-Adenosyl-L-homocysteine. S-Adenosyl-L-methionine + DNA cytosine <=> S-Adenosyl-L-homocysteine + 5-Methylcytosine in DNA (R04858, EC 2.1.1.37). Catalysed by DNA (cytosine-5)-methyltransferase 1: dcm (JW1944).
L-Homocysteine => L-Methionine. S-Methyl-L-methionine + L-Homocysteine <=> 2 L-Methionine (R11063, EC 2.1.1.10). Catalysed by homocysteine S-methyltransferase: mmuM (JW0253).
L-Homoserine => O-Acetyl-L-homoserine. Acetyl-CoA + L-Homoserine <=> CoA + O-Acetyl-L-homoserine (R01776, EC 2.3.1.31). Catalysed by homoserine O-succinyltransferase/O-acetyltransferase: metA.
O-Acetyl-L-homoserine => L-Homocysteine. O-Acetyl-L-homoserine + Thiosulfate + Thioredoxin + H+ <=> L-Homocysteine + Sulfite + Thioredoxin disulfide + Acetate (R02026). Catalysed by cystathionine gamma-synthase: metB.
O-Acetyl-L-homoserine => L-Cystathionine. O-Acetyl-L-homoserine + L-Cysteine <=> L-Cystathionine + Acetate (R03217, EC 2.5.1.48). Catalysed by cystathionine gamma-synthase: metB.
O-Succinyl-L-homoserine => 2-Oxobutanoate. O-Succinyl-L-homoserine + H2O <=> 2-Oxobutanoate + Succinate + Ammonia (R00999, EC 2.5.1.48). Catalysed by cystathionine gamma-synthase: metB.
2-Oxobutanoate <=> (S)-2-Aminobutanoate. (S)-2-Aminobutanoate + 2-Oxoglutarate <=> 2-Oxobutanoate + L-Glutamate (R10991, EC 2.6.1.42). Catalysed by branched-chain amino acid aminotransferase: ilvE (JW5606).
(S)-2-Aminobutanoate => gamma-L-Glutamyl-L-2-aminobutyrate. ATP + L-Glutamate + (S)-2-Aminobutanoate <=> ADP + Orthophosphate + gamma-L-Glutamyl-L-2-aminobutyrate (R10993, EC 6.3.2.2). Catalysed by glutamate---cysteine ligase: gshA (JW2663).
gamma-L-Glutamyl-L-2-aminobutyrate => Ophthalmate. ATP + gamma-L-Glutamyl-L-2-aminobutyrate + Glycine <=> ADP + Orthophosphate + Ophthalmate (R10994, EC 6.3.2.3). Catalysed by glutathione synthase: gshB (JW2914).
O-Succinyl-L-homoserine => L-Homocysteine. O-Succinyl-L-homoserine + Hydrogen sulfide <=> L-Homocysteine + Succinate (R01288, EC 2.5.1.48). Catalysed by cystathionine gamma-synthase: metB.
L-Cysteine <=> Pyruvate. L-Cysteine + H2O <=> Hydrogen sulfide + Pyruvate + Ammonia (R00782, EC 4.4.1.13). Catalysed by cysteine-S-conjugate beta-lyase: metC; cysteine-S-conjugate beta-lyase: malY.
3-Sulfino-L-alanine => 3-Sulfinylpyruvate. 3-Sulfino-L-alanine + 2-Oxoglutarate <=> 3-Sulfinylpyruvate + L-Glutamate (R02619, EC 2.6.1.1). Catalysed by aspartate aminotransferase: aspC (JW0911).
Mercaptopyruvate => Pyruvate. Mercaptopyruvate + Thioredoxin <=> Hydrogen sulfide + Pyruvate + Thioredoxin disulfide (R03105, EC 2.8.1.2). Catalysed by thiosulfate/3-mercaptopyruvate sulfurtransferase: sseA (JW2505).
L-Cysteine <=> Mercaptopyruvate. L-Cysteine + 2-Oxoglutarate <=> Mercaptopyruvate + Glutamate (R00896, EC 2.6.1.1). Catalysed by aspartate aminotransferase: aspC.
L-Cysteate <=> 3-Sulfopyruvate. L-Cysteate + 2-Oxoglutarate <=> 3-Sulfopyruvate + L-Glutamate (R02433, EC 2.6.1.1). Catalysed by aspartate aminotransferase: aspC.
L-Cysteine <=> D-Cysteine (R00903, EC 5.1.1.10). Catalysed by amino-acid racemase: ygeA (JW2808).
D-Cysteine => Pyruvate. D-Cysteine + H2O <=> Hydrogen sulfide + Ammonia + Pyruvate (R01874, EC 4.4.1.15). Catalysed by D-cysteine desulfhydrase: yedO (JW5313).
L-Cystine => Thiocysteine. L-Cystine + H2O <=> Pyruvate + Ammonia + Thiocysteine (R02408, EC 4.4.1.13). Catalysed by cysteine-S-conjugate beta-lyase: metC; cysteine-S-conjugate beta-lyase: malY.
L-Serine => Dehydroalanine. L-Serine <=> Dehydroalanine + H2O (R00590, EC 4.3.1.17). Catalysed by L-serine dehydratase: sdaA (JW1803), sdaB (JW2768), tdcG (JW5520).
O-Phospho-L-serine <=> 3-Phosphonooxypyruvate. O-Phospho-L-serine + 2-Oxoglutarate <=> 3-Phosphonooxypyruvate + L-Glutamate (R04173, EC 2.6.1.52). Catalysed by phosphoserine aminotransferase: serC (JW0890).
3-Phosphonooxypyruvate <=> 3-Phospho-D-glycerate. 3-Phospho-D-glycerate + NAD+ <=> 3-Phosphonooxypyruvate + NADH + H+ (R01513, EC 1.1.1.95). Catalysed by D-3-phosphoglycerate dehydrogenase / 2-oxoglutarate reductase: serA (JW2880).
O-Phospho-L-serine => L-Cysteine. O-Phospho-L-serine + Hydrogen sulfide <=> L-Cysteine + Orthophosphate (R07274, EC 2.5.1.47). Catalysed by cysteine synthase: cysK.
O-Acetyl-L-serine => S-Sulfo-L-cysteine. O-Acetyl-L-serine + Thiosulfate <=> S-Sulfo-L-cysteine + Acetate (R03132, EC 2.5.1.144). Catalysed by S-sulfo-L-cysteine synthase (O-acetyl-L-serine-dependent): cysM (JW2414).
L-Methionine S-oxide => L-Methionine. L-Methionine + Thioredoxin disulfide + H2O <=> L-Methionine S-oxide + Thioredoxin (R02025, EC 1.8.4.14). Catalysed by L-methionine (R)-S-oxide reductase: yebR (JW1821).
(2R)-3-Sulfolactate <=> 3-Sulfopyruvate. (2R)-3-Sulfolactate + NAD+ <=> 3-Sulfopyruvate + NADH + H+ (R07136, EC 1.1.1.37). Catalysed by malate dehydrogenase: mdh (JW3205).

[Compounds on the reference map, across all species]
S-Adenosyl-L-methionine; S-Adenosyl-L-homocysteine; Pyruvate; L-Alanine; L-Aspartate; Glutathione; Sulfate; L-Serine; L-Methionine; Sulfite; L-Cysteine; 2-Oxobutanoate; L-Homocysteine; 5'-Methylthioadenosine; 3-Phospho-D-glycerate; L-Homoserine; Hydrogen sulfide; Methanethiol; L-Aspartate 4-semialdehyde; L-Cystine; L-Cysteate; 3-Sulfino-L-alanine; D-Cysteine; Mercaptopyruvate; O-Acetyl-L-serine; O-Phospho-L-serine; O-Acetyl-L-homoserine; O-Phospho-L-homoserine; O-Succinyl-L-homoserine; S-Adenosylmethioninamine; 4-Methylthio-2-oxobutanoic acid; 1-Aminocyclopropane-1-carboxylate; L-Homocystine; Thiocysteine; Dehydroalanine; L-Cystathionine; (S)-2-Aminobutanoate; L-Methionine S-oxide; 4-Phospho-L-aspartate; 5-Methylthio-D-ribose; N-Formylmethionine; 3-Phosphonooxypyruvate; S-Inosyl-L-homocysteine; S-Ribosyl-L-homocysteine; S-Methyl-5-thio-D-ribose 1-phosphate; S-Methyl-5-thio-D-ribulose 1-phosphate; Nicotianamine; Aminoacyl-L-methionine; S-Glutathionyl-L-cysteine; 3-Sulfinylpyruvate; 3-Sulfopyruvate; 3-Mercaptolactate; S-Sulfo-L-cysteine; Ethylene; 3-(Methylthio)propanoate; Sulfur dioxide; 1-Deoxy-D-xylulose 5-phosphate; HSO3-; (S)-3-Sulfolactate; (2R)-3-Sulfolactate; 1,2-Dihydroxy-5-(methylthio)pent-1-en-3-one; 2,3-Diketo-5-methylthiopentyl-1-phosphate; 2-Hydroxy-3-keto-5-methylthiopentenyl-1-phosphate; N-Acyl-L-homoserine lactone; 5'-S-Methyl-5'-thioinosine; gamma-L-Glutamyl-L-2-aminobutyrate; Ophthalmate; S-Methyl-1-thio-D-xylulose 5-phosphate

Name of this pathway: Cysteine and methionine metabolism - Escherichia coli K-12 W3110
KEGG pathway ecj00270
Class: Metabolism > Amino acid metabolism

Cysteine and methionine are sulfur-containing amino acids. Cysteine is synthesized from serine through different pathways in different organism groups. In bacteria and plants, cysteine is converted from serine (via acetylserine) by transfer of hydrogen sulfide. In animals, methionine-derived homocysteine is used as sulfur source and its condensation product with serine (cystathionine) is converted to cysteine. Cysteine is metabolized to pyruvate in multiple routes. Methionine is an essential amino acid, which animals cannot synthesize. In bacteria and plants, methionine is synthesized from aspartate. S-Adenosylmethionine (SAM), synthesized from methionine and ATP, is a methyl group donor in many important transfer reactions including DNA methylation for regulation of gene expression. SAM may also be used to regenerate methionine in the methionine salvage pathway.

[Modules complete in this genome]
Cysteine biosynthesis, serine => cysteine (M00021)
Methionine biosynthesis, aspartate => homoserine => methionine (M00017)

[Related pathways]
Glycolysis / Gluconeogenesis; Alanine, aspartate and glutamate metabolism; Glycine, serine and threonine metabolism; Valine, leucine and isoleucine biosynthesis; Taurine and hypotaurine metabolism; Glutathione metabolism; Pyruvate metabolism; Propanoate metabolism; Pantothenate and CoA biosynthesis; Terpenoid backbone biosynthesis; Sulfur metabolism
